One subsystem of AGORA 1.03 Fusobacterium necrophorum D12, a genome-scale metabolic model of Fusobacterium necrophorum D12: 6 reactions and 2 genes.

reaction | equation | compartment | EC | gene rule | PMID
formamidase | Formamide + H2O => Formate + Ammonium | cytosol | 3.5.1.49 | - | -
Glycolaldehyde Dehydrogenase | glycolaldehyde + H2O + NAD+ => glycolate + 2 H+ + NADH | cytosol | 1.2.1.21 | - | -
Glycolate dehydrogenase (NAD) | glycolate + NAD+ <=> glyoxylate + H+ + NADH | cytosol | - | - | -
glyoxalate carboligase | 2 glyoxylate + H+ => 2-Hydroxy-3-oxopropanoate + CO2 | cytosol | 4.1.1.47 | - | -
tartronate semialdehyde reductase | 2-Hydroxy-3-oxopropanoate + H+ + NADH <=> D-glycerate + NAD+ | cytosol | 1.1.1, 1.1.1.60 | - | -
L(+)-tartrate dehydratase | L-tartrate => H2O + Oxaloacetate | cytosol | 4.2.1.32 | 556263.3.peg.1198 and 556263.3.peg.1199 | -

Genes: 556263.3.peg.1198, 556263.3.peg.1199

Subsystem: Glyoxylate and dicarboxylate metabolism